Transport, Inner Membrane in Neisseria lactamica 020-06
Subsystem of KBase model GCF_000196295.1, a genome-scale metabolic model of Neisseria lactamica 020-06. It holds 22 reactions and 13 genes.
The model file names no subsystems; reactions are grouped by the subsystem or pathway that their identifiers have in BiGG, VMH, KEGG or MetaCyc, so a group may be only a fragment of its pathway.

reaction | equation | compartment | EC | gene rule | PMID
D-glucosamine transport via PEP:Pyr PTS | Phosphoenolpyruvate [cytosol] + GLUM [extracellular space] ⇌ Pyruvate [cytosol] + D-Glucosamine phosphate [cytosol] | several | - | NLA_RS01495 | -
D-fructose transport via PEP:Pyr PTS | Phosphoenolpyruvate [cytosol] + D-Fructose [extracellular space] ⇌ Pyruvate [cytosol] + D-fructose-1-phosphate [cytosol] | several | - | NLA_RS01495 | -
mannitol transport via PEP:Pyr PTS | Phosphoenolpyruvate [cytosol] + D-Mannitol [extracellular space] ⇌ Pyruvate [cytosol] + D-mannitol-1-phosphate [cytosol] | several | - | NLA_RS01495 | -
maltose transport via PEP:Pyr PTS | Phosphoenolpyruvate [cytosol] + Maltose [extracellular space] ⇌ Pyruvate [cytosol] + maltose-6-phosphate [cytosol] | several | - | NLA_RS01495 | -
sucrose transport via PEP:Pyr PTS | Phosphoenolpyruvate [cytosol] + Sucrose [extracellular space] ⇌ Pyruvate [cytosol] + 6-Phosphosucrose [cytosol] | several | - | NLA_RS01495 | -
Galactitol transport via PEP:Pyr PTS | Phosphoenolpyruvate [cytosol] + Dulcose [extracellular space] ⇌ Pyruvate [cytosol] + Galactitol 1-phosphate [cytosol] | several | - | NLA_RS01495 | -
N-Acetyl-D-glucosamine transport via PEP:Pyr PTS | Phosphoenolpyruvate [cytosol] + N-Acetyl-D-glucosamine [extracellular space] ⇌ Pyruvate [cytosol] + N-Acetyl-D-glucosamine 6-phosphate [cytosol] | several | - | NLA_RS01495 | -
arbutin transport via PEP:Pyr PTS | Phosphoenolpyruvate [cytosol] + Ursin [extracellular space] ⇌ Pyruvate [cytosol] + Arbutin-6P [cytosol] | several | - | NLA_RS01495 | -
D-sorbitol transport via PEP:Pyr PTS | Phosphoenolpyruvate [cytosol] + Sorbitol [extracellular space] ⇌ Pyruvate [cytosol] + Sorbitol 6-phosphate [cytosol] | several | - | NLA_RS01495 | -
D-mannose transport via PEP:Pyr PTS | Phosphoenolpyruvate [cytosol] + D-Mannose [extracellular space] ⇌ Pyruvate [cytosol] + D-mannose-6-phosphate [cytosol] | several | - | NLA_RS01495 | -
D-glucose transport via PEP:Pyr PTS | D-Glucose [extracellular space] + Phosphoenolpyruvate [cytosol] ⇌ Pyruvate [cytosol] + D-glucose-6-phosphate [cytosol] | several | - | NLA_RS01495 | -
trehalose transport via PEP:Pyr PTS | Phosphoenolpyruvate [cytosol] + TRHL [extracellular space] ⇌ Pyruvate [cytosol] + Trehalose 6-phosphate [cytosol] | several | - | NLA_RS01495 | -
Na+/glutamate symport | L-Glutamate [extracellular space] + Na+ [extracellular space] ⇌ L-Glutamate [cytosol] + Na+ [cytosol] | several | - | NLA_RS00210 | -
nonpolar-amino-acid-transporting ATPase | H2O [cytosol] + ATP [cytosol] + L-Methionine [extracellular space] → ADP [cytosol] + Phosphate [cytosol] + L-Methionine [cytosol] + H+ [cytosol] | several | 3.6.3.22 | NLA_RS09785 and NLA_RS09775 | -
ATP phosphohydrolase (taurine-importing) | H2O [cytosol] + ATP [cytosol] + Taurine [extracellular space] → ADP [cytosol] + Phosphate [cytosol] + H+ [cytosol] + Taurine [cytosol] | several | 3.6.3.36, 3.A.1.17.- | NLA_RS08700 | -
spermidine transport via ABC system | H2O [cytosol] + ATP [cytosol] + Spermidine [extracellular space] → ADP [cytosol] + Phosphate [cytosol] + H+ [cytosol] + Spermidine [cytosol] | several | 3.6.3.31 | NLA_RS08405 and NLA_RS08400 and NLA_RS08410 | -
D-methionine transport via ABC system | H2O [cytosol] + ATP [cytosol] + D-Methionine [extracellular space] → ADP [cytosol] + Phosphate [cytosol] + H+ [cytosol] + D-Methionine [cytosol] | several | 7.4.2.j | NLA_RS09785 and NLA_RS09775 | -
putrescine transport via ABC system | H2O [cytosol] + ATP [cytosol] + Putrescine [extracellular space] → ADP [cytosol] + Phosphate [cytosol] + H+ [cytosol] + Putrescine [cytosol] | several | 3.6.3.31 | NLA_RS08405 and NLA_RS08400 and NLA_RS08410 | -
ATP phosphohydrolase (polar-amino-acid-importing) | H2O [cytosol] + ATP [cytosol] + L-Glutamine [extracellular space] → ADP [cytosol] + Phosphate [cytosol] + L-Glutamine [cytosol] + H+ [cytosol] | several | 3.6.3.21, 7.4.2.1 | NLA_RS01370 and NLA_RS03580 | -
Lactose transport via proton symport | H+ [extracellular space] + LACT [extracellular space] ⇌ H+ [cytosol] + LACT [cytosol] | several | - | NLA_RS03380 | -
thiamine transport via ABC system | H2O [cytosol] + ATP [cytosol] + Thiamin [extracellular space] → ADP [cytosol] + Phosphate [cytosol] + H+ [cytosol] + Thiamin [cytosol] | several | 7.6.2.p | NLA_RS01840 and NLA_RS00075 | -
manganese transport in via proton symport | Mn2+ [extracellular space] + H+ [extracellular space] → Mn2+ [cytosol] + H+ [cytosol] | several | 2.A.55.-.- | - | -

Genes: NLA_RS01495, NLA_RS00210, NLA_RS09785, NLA_RS09775, NLA_RS08700, NLA_RS08405, NLA_RS08400, NLA_RS08410, NLA_RS01370, NLA_RS03580, NLA_RS03380, NLA_RS01840, NLA_RS00075